EMBL GEMs Ruminococcus gauvreauii DSM 19829: Valine, leucine, and isoleucine metabolism
Organism: Ruminococcus gauvreauii DSM 19829
15 reactions and 12 genes.
The model file names no subsystems; reactions are grouped by the subsystem or pathway that their identifiers have in BiGG, VMH, KEGG or MetaCyc, so a group may be only a fragment of its pathway.

reaction | equation | compartment | EC | gene rule | PMID
Acetolactate synthase | H+ + 2 Pyruvate => (S)-2-Acetolactate + CO2 | cytosol | 2.2.1.6 | WP_028528905.1 or (WP_028527652.1 and WP_028527939.1) or (WP_028527939.1 and WP_028528905.1) or (WP_028528362.1 and WP_028528905.1) | -
Ketol-acid reductoisomerase (2,3-dihydroxy-3-methylbutanoate) | (R)-2,3-Dihydroxy-3-methylbutanoate + NADP+ <=> (S)-2-Acetolactate + H+ + NADPH | cytosol | 1.1.1.86 | WP_028527940.1 | -
Dihydroxy-acid dehydratase (2,3-dihydroxy-3-methylbutanoate) | (R)-2,3-Dihydroxy-3-methylbutanoate => 3-Methyl-2-oxobutanoate + H2O | cytosol | 4.2.1.9 | WP_028528904.1 | -
2-isopropylmalate synthase | 3-Methyl-2-oxobutanoate + Acetyl-CoA + H2O => 3-Carboxy-3-hydroxy-4-methylpentanoate + CoA + H+ | cytosol | 2.3.3.13 | WP_028527949.1 | -
2-isopropylmalate hydratase | 2-Isopropylmaleate + H2O <=> 3-Carboxy-3-hydroxy-4-methylpentanoate | cytosol | 4.2.1.33 | WP_028527946.1 and WP_028527947.1 | -
Valine transaminase | 2-Oxoglutarate + L-Valine <=> 3-Methyl-2-oxobutanoate + L-Glutamate | cytosol | 2.6.1.6 | WP_028530266.1 | -
Isoleucine transaminase | 2-Oxoglutarate + L-Isoleucine <=> (S)-3-Methyl-2-oxopentanoate + L-Glutamate | cytosol | 2.6.1.42 | WP_028530266.1 | -
Leucine transaminase | 2-Oxoglutarate + L-Leucine <=> 4-Methyl-2-oxopentanoate + L-Glutamate | cytosol | 2.6.1.67 | WP_028530266.1 | -
3-isopropylmalate dehydrogenase | 3-Carboxy-2-hydroxy-4-methylpentanoate + NAD+ => 3-Carboxy-4-methyl-2-oxopentanoate + H+ + NADH | cytosol | 1.1.1.85 | WP_028528903.1 | -
2-Oxo-4-methyl-3-carboxypentanoate decarboxylation | 3-Carboxy-4-methyl-2-oxopentanoate + H+ => 4-Methyl-2-oxopentanoate + CO2 | cytosol | 1.1.1.85 | WP_028528903.1 (can also be spontaneous) | -
3-isopropylmalate dehydratase | 3-Carboxy-2-hydroxy-4-methylpentanoate <=> 2-Isopropylmaleate + H2O | cytosol | 4.2.1.33 | WP_028527946.1 and WP_028527947.1 | -
L-threonine deaminase | L-Threonine => 2-Oxobutanoate + Ammonium | cytosol | 4.3.1.19 | WP_028528925.1 | -
2-aceto-2-hydroxybutanoate synthase | 2-Oxobutanoate + H+ + Pyruvate => (S)-2-Aceto-2-hydroxybutanoate + CO2 | cytosol | 2.2.1.6 | (WP_028527652.1 and WP_028527939.1) or (WP_028527939.1 and WP_028528905.1) or (WP_028528362.1 and WP_028528905.1) | -
Ketol-acid reductoisomerase (2-Acetolactate) | (S)-2-Aceto-2-hydroxybutanoate + H+ + NADPH <=> (R)-2,3-Dihydroxy-3-methylpentanoate + NADP+ | cytosol | 1.1.1.86 | WP_028527940.1 | -
Dihydroxy-acid dehydratase (2,3-dihydroxy-3-methylpentanoate) | (R)-2,3-Dihydroxy-3-methylpentanoate => (S)-3-Methyl-2-oxopentanoate + H2O | cytosol | 4.2.1.9 | WP_028528904.1 | -

Genes: WP_028527652.1, WP_028527939.1, WP_028528905.1, WP_028528362.1, WP_028528904.1, WP_028530266.1, WP_028528903.1, WP_028527946.1, WP_028527947.1, WP_028527949.1, WP_028527940.1, WP_028528925.1